P1_B3 (Mvgnu/glyclact): Fatty Acid Degradation
Organism: an organism or community that the file does not name
6 reactions and 10 genes.
The model file names no subsystems; reactions are grouped by the subsystem or pathway that their identifiers have in BiGG, VMH, KEGG or MetaCyc, so a group may be only a fragment of its pathway.

1. Acyl-CoA dehydrogenase (butanoyl-CoA), EC 1.3.1.44, 1.3.1.9, 1.3.99.2
   Crotonoyl-CoA + H+ + NADH => Butanoyl-CoA + NAD+  (cytosol)
   Genes: BBFJKGGH_02331 or BBFJKGGH_03893 or BBFJKGGH_04375 or BBFJKGGH_04376 or BBFJKGGH_04558

2. Acyl-CoA dehydrogenase (hexanoyl-CoA), EC 1.3.1.44
   H+ + Trans-Hex-2-enoyl-CoA + NADH <=> Hexanoyl-CoA (n-C6:0CoA) + NAD+  (cytosol)
   Genes: BBFJKGGH_04375 or BBFJKGGH_04376

3. Acyl-CoA dehydrogenase (octanoyl-CoA), EC 1.3.99.3
   NAD+ + Octanoyl-CoA (n-C8:0CoA) <=> H+ + NADH + Trans-Oct-2-enoyl-CoA  (cytosol)
   Genes: BBFJKGGH_04375 or BBFJKGGH_04376

4. Fatty acid  CoA ligase  tetradecanoate
   ATP + CoA + Tetradecanoate (n-C14:0) => AMP + Diphosphate + Tetradecanoyl-CoA (n-C14:0CoA)  (cytosol)
   Genes: BBFJKGGH_01853 or BBFJKGGH_04092 or BBFJKGGH_04643 or BBFJKGGH_04959

5. Acyl-CoA dehydrogenase (tetradecanoyl-CoA), EC 1.3.99.3
   NAD+ + Tetradecanoyl-CoA (n-C14:0CoA) <=> H+ + NADH + Trans-Tetradec-2-enoyl-CoA  (cytosol)
   Genes: BBFJKGGH_04375 or BBFJKGGH_04376

6. HBCH
   (S)-3-Hydroxybutanoyl-CoA + 4 H+ => Crotonyl-CoA + H2O  (cytosol)
   Genes: BBFJKGGH_01695

Genes: BBFJKGGH_02331, BBFJKGGH_03893, BBFJKGGH_04375, BBFJKGGH_04376, BBFJKGGH_04558, BBFJKGGH_01853, BBFJKGGH_04092, BBFJKGGH_04643, BBFJKGGH_04959, BBFJKGGH_01695